De Novo Triacylglycerol Biosynthesis TG(18:1(9Z)/20:5(5Z,8Z,11Z,14Z,17Z)/22:2(13Z,16Z)) (SMP0075328, PW076344)

Organism: Bos taurus
Category: Metabolic

Summary:
A triglyceride (TG, triacylglycerol, TAG, or triacylglyceride) is an ester derived from glycerol and three fatty acids. Triglycerides are the main constituents of body fat in humans and other animals, as well as vegetable fat. They are also present in the blood to enable the bidirectional transference of adipose fat and blood glucose from the liver, and are a major component of human skin oils (Wikipedia). De novo biosynthesis of triglycerides is also known as the phosphatidic acid pathway, and it is mainly associated with the liver and adipose tissue. All membrane-localized enzymes are coloured dark green in the image. First, dihydroxyacetone phosphate (or glycerone phosphate) from glycolysis is used by the cytosolic enzyme glycerol-3-phosphate dehydrogenase [NAD(+)] to synthesize sn-glycerol 3-phosphate. Second, the mitochondrial outer membrane enzyme glycerol-3-phosphate acyltransferase esterifies an acyl-group to the sn-1 position of sn-glycerol 3-phosphate to form 1-acyl-sn-glycerol 3-phosphate (lysophosphatidic acid or LPA). The next three steps are localized to the endoplasmic reticulum membrane. The enzyme 1-acyl-sn-glycerol-3-phosphate acyltransferase converts LPA into phosphatidic acid (1,2-diacyl-sn-glycerol 3-phosphate) by esterifying an acyl-group to the sn-2 position of the glycerol backbone. Next, magnesium-dependent phosphatidate phosphatase catalyzes the conversion of phosphatidic acid into diacylglycerol. Last, the enzyme diacylglycerol O-acyltransferase synthesizes triacylglycerol from diacylglycerol and a fatty acyl-CoA.

Reactions:
1. NADH + Dihydroxyacetone phosphate + Hydrogen Ion => NAD + Glycerol 3-phosphate; catalysed by Glycerol-3-phosphate dehydrogenase [NAD(+)], cytoplasmic (GPD1)
2. Oleoyl-CoA + Glycerol 3-phosphate => Coenzyme A + LPA(18:1(9Z)/0:0); catalysed by Dihydroxyacetone phosphate acyltransferase (GNPAT)
3. Transport: LPA(18:1(9Z)/0:0) [Mitochondrial Outer Membrane] => LPA(18:1(9Z)/0:0) [Endoplasmic Reticulum Membrane]
4. Eicosapentaenoyl-CoA + LPA(18:1(9Z)/0:0) => Coenzyme A + PA(18:1(9Z)/20:5(5Z,8Z,11Z,14Z,17Z)); catalysed by 1-acyl-sn-glycerol-3-phosphate acyltransferase alpha (AGPAT1)
5. PA(18:1(9Z)/20:5(5Z,8Z,11Z,14Z,17Z)) + Water => DG(18:1(9Z)/20:5(5Z,8Z,11Z,14Z,17Z)/0:0) + Phosphate; catalysed by Lipin 1 (LPIN1)
6. DG(18:1(9Z)/20:5(5Z,8Z,11Z,14Z,17Z)/0:0) + Docosadienoyl-CoA => Coenzyme A + TG(18:1(9Z)/20:5(5Z,8Z,11Z,14Z,17Z)/22:2(13Z,16Z)); catalysed by Diacylglycerol O-acyltransferase 1 (DGAT1)

Linked pathways:
Glycolysis via Dihydroxyacetone phosphate

Proteins:
Glycerol-3-phosphate dehydrogenase [NAD(+)], cytoplasmic (GPD1, Q5EA88); Dihydroxyacetone phosphate acyltransferase (GNPAT, A4IF87); Lipin 1 (LPIN1, E1BPE8); Diacylglycerol O-acyltransferase 1 (DGAT1, Q8MK44); 1-acyl-sn-glycerol-3-phosphate acyltransferase alpha (AGPAT1, Q95JH2)

Metabolites:
Coenzyme A; DG(18:1(9Z)/20:5(5Z,8Z,11Z,14Z,17Z)/0:0); Dihydroxyacetone phosphate; Docosadienoyl-CoA; Eicosapentaenoyl-CoA; Glycerol 3-phosphate; Hydrogen Ion; LPA(18:1(9Z)/0:0); NAD; NADH; Oleoyl-CoA; PA(18:1(9Z)/20:5(5Z,8Z,11Z,14Z,17Z)); Phosphate; TG(18:1(9Z)/20:5(5Z,8Z,11Z,14Z,17Z)/22:2(13Z,16Z)); Water